Glycerophospholipid metabolism in Actinomyces turicensis ACS 279 V Col4
Subsystem of EMBL GEMs Actinomyces turicensis ACS 279 V Col4, a genome-scale metabolic model of Actinomyces turicensis ACS 279 V Col4. It holds 60 reactions and 11 genes.
The model file names no subsystems; reactions are grouped by the subsystem or pathway that their identifiers have in BiGG, VMH, KEGG or MetaCyc, so a group may be only a fragment of its pathway.

reaction | equation | compartment | EC | gene rule | PMID
2-acyl-glycerophospho-ethanolamine acyltransferase (n-C12:0) | 2-Acyl-sn-glycero-3-phosphoethanolamine (n-C12:0) + ATP + Dodecanoate (n-C12:0) → AMP + Phosphatidylethanolamine (didodecanoyl, n-C12:0) + Diphosphate | cytosol | - | - | -
2-acyl-glycerophospho-ethanolamine acyltransferase (n-C14:0) | 2-Acyl-sn-glycero-3-phosphoethanolamine (n-C14:0) + ATP + Tetradecanoate (n-C14:0) → AMP + Phosphatidylethanolamine (ditetradecanoyl, n-C14:0) + Diphosphate | cytosol | - | - | -
2-acyl-glycerophospho-ethanolamine acyltransferase (n-C16:1) | 2-Acyl-sn-glycero-3-phosphoethanolamine (n-C16:1) + ATP + Hexadecenoate (n-C16:1) → AMP + Phosphatidylethanolamine (dihexadec-9enoyl, n-C16:1) + Diphosphate | cytosol | - | - | -
2-acyl-glycerophospho-ethanolamine acyltransferase (n-C18:1) | 2-Acyl-sn-glycero-3-phosphoethanolamine (n-C18:1) + ATP + Octadecenoate (n-C18:1) → AMP + Phosphatidylethanolamine (dioctadec-11-enoyl, n-C18:1) + Diphosphate | cytosol | - | - | -
2-acyl-glycerophospho-glycerol acyltransferase (n-C12:0) | 2-Acyl-sn-glycero-3-phosphoglycerol (n-C12:0) + ATP + Dodecanoate (n-C12:0) → AMP + Phosphatidylglycerol (didodecanoyl, n-C12:0) + Diphosphate | cytosol | - | - | -
2-acyl-glycerophospho-glycerol acyltransferase (n-C14:0) | 2-Acyl-sn-glycero-3-phosphoglycerol (n-C14:0) + ATP + Tetradecanoate (n-C14:0) → AMP + Phosphatidylglycerol (ditetradecanoyl, n-C14:0) + Diphosphate | cytosol | - | - | -
2-acyl-glycerophospho-glycerol acyltransferase (n-C16:1) | 2-Acyl-sn-glycero-3-phosphoglycerol (n-C16:1) + ATP + Hexadecenoate (n-C16:1) → AMP + Phosphatidylglycerol (dihexadec-9-enoyl, n-C16:1) + Diphosphate | cytosol | - | - | -
2-acyl-glycerophospho-glycerol acyltransferase (n-C18:1) | 2-Acyl-sn-glycero-3-phosphoglycerol (n-C18:1) + ATP + Octadecenoate (n-C18:1) → AMP + Phosphatidylglycerol (dioctadec-11-enoyl, n-C18:1) + Diphosphate | cytosol | - | - | -
Diacylglycerol kinase (n-C16:0) | 1,2-Diacyl-sn-glycerol (dihexadecanoyl, n-C16:0) + ATP → ADP + H+ + 1,2-dihexadecanoyl-sn-glycerol 3-phosphate | cytosol | 2.7.1.107 | - | -
CDP-diacylglycerol synthetase (n-C16:0) | CTP + H+ + 1,2-dihexadecanoyl-sn-glycerol 3-phosphate → CDP-1,2-dihexadecanoylglycerol + Diphosphate | cytosol | 2.7.7.41 | WP_006681167.1 | -
CDPPT160 | CDP-1,2-dihexadecanoylglycerol + Myo-Inositol → CMP + H+ + Phosphatidyl 1D myo inositol | cytosol | - | WP_006681124.1 | -
Phosphatidylglycerol synthase (n-C16:0) | CDP-1,2-dihexadecanoylglycerol + Glycerol 3-phosphate → CMP + H+ + Phosphatidylglycerophosphate (dihexadecanoyl, n-C16:0) | cytosol | 2.7.8.5 | WP_006681715.1 | -
Phosphatidylglycerol phosphate phosphatase (n-C16:0) | H2O + Phosphatidylglycerophosphate (dihexadecanoyl, n-C16:0) → Phosphatidylglycerol (dihexadecanoyl, n-C16:0) + Phosphate | cytosol | 3.1.3.27 | - | -
Phosphatidylserine syntase (n-C16:0) | CDP-1,2-dihexadecanoylglycerol + L-Serine → CMP + H+ + Phosphatidylserine (dihexadecanoyl, n-C16:0) | cytosol | 2.7.8.8 | - | -
Phosphatidylserine decarboxylase (n-C16:0) | H+ + Phosphatidylserine (dihexadecanoyl, n-C16:0) → CO2 + Phosphatidylethanolamine (dihexadecanoyl, n-C16:0) | cytosol | 4.1.1.65 | - | -
Lysophospholipase L2 (2-acylglycerophosphotidate, n-C16:0) | 2-hexadecanoyl-sn-glycerol 3-phosphate + H2O → Glycerol 3-phosphate + 2 H+ + Hexadecanoate (n-C16:0) | cytosol | 3.1.1.5 | WP_006680766.1 | -
Glycerol-3-phosphate acyltransferase (C14:1) | Glycerol 3-phosphate + Cis-tetradec-7-enoyl-[acyl-carrier protein] (n-C14:1) → 1-tetradec-7-enoyl-sn-glycerol 3-phosphate + Acyl carrier protein | cytosol | 2.3.1.15 | - | -
1-tetradec-7-enoyl-sn-glycerol 3-phosphate O-acyltransferase (n-C14:1) | 1-tetradec-7-enoyl-sn-glycerol 3-phosphate + Cis-tetradec-7-enoyl-[acyl-carrier protein] (n-C14:1) → Acyl carrier protein + 1,2-ditetradec-7-enoyl-sn-glycerol 3-phosphate | cytosol | 2.3.1.51 | - | -
CDP-diacylglycerol synthetase (n-C14:1) | CTP + H+ + 1,2-ditetradec-7-enoyl-sn-glycerol 3-phosphate → CDP-1,2-ditetradec-7-enoylglycerol + Diphosphate | cytosol | 2.7.7.41 | - | -
Phosphatidylglycerol synthase (n-C14:1) | CDP-1,2-ditetradec-7-enoylglycerol + Glycerol 3-phosphate → CMP + H+ + Phosphatidylglycerophosphate (ditetradec-7-enoyl, n-C14:1) | cytosol | - | WP_006681715.1 | -
Glycerol-3-phosphate acyltransferase (C16:0) | Glycerol 3-phosphate + Palmitoyl-ACP (n-C16:0ACP) → 1-hexadecanoyl-sn-glycerol 3-phosphate + Acyl carrier protein | cytosol | 2.3.1.15 | - | -
1-hexadecanoyl-sn-glycerol 3-phosphate O-acyltransferase (n-C16:0) | 1-hexadecanoyl-sn-glycerol 3-phosphate + Palmitoyl-ACP (n-C16:0ACP) → Acyl carrier protein + 1,2-dihexadecanoyl-sn-glycerol 3-phosphate | cytosol | 2.3.1.51 | WP_006681195.1 | -
Glycerol-3-phosphate acyltransferase (C18:0) | Glycerol 3-phosphate + Octadecanoyl-ACP (n-C18:0ACP) → 1-octadecanoyl-sn-glycerol 3-phosphate + Acyl carrier protein | cytosol | 2.3.1.15 | - | -
1-octadecanoyl-sn-glycerol 3-phosphate O-acyltransferase (n-C18:0) | 1-octadecanoyl-sn-glycerol 3-phosphate + Octadecanoyl-ACP (n-C18:0ACP) → Acyl carrier protein + 1,2-dioctadecanoyl-sn-glycerol 3-phosphate | cytosol | 2.3.1.51 | - | -
CDP-diacylglycerol synthetase (n-C18:0) | CTP + H+ + 1,2-dioctadecanoyl-sn-glycerol 3-phosphate → CDP-1,2-dioctadecanoylglycerol + Diphosphate | cytosol | 2.7.7.41 | - | -
Phosphatidylglycerol synthase (n-C18:0) | CDP-1,2-dioctadecanoylglycerol + Glycerol 3-phosphate → CMP + H+ + Phosphatidylglycerophosphate (dioctadecanoyl, n-C18:0) | cytosol | 2.7.8.5 | WP_006681715.1 | -
Phosphatidylserine syntase (n-C18:0) | CDP-1,2-dioctadecanoylglycerol + L-Serine → CMP + H+ + Phosphatidylserine (dioctadecanoyl, n-C18:0) | cytosol | 2.7.8.8 | - | -
Phosphatidylserine decarboxylase (n-C18:0) | H+ + Phosphatidylserine (dioctadecanoyl, n-C18:0) → CO2 + Phosphatidylethanolamine (dioctadecanoyl, n-C18:0) | cytosol | 4.1.1.65 | - | -
Glycerol-3-phosphate dehydrogenase (NAD) | Glycerol 3-phosphate + Nicotinamide adenine dinucleotide ⇌ Dihydroxyacetone phosphate + H+ + Nicotinamide adenine dinucleotide - reduced | cytosol | 1.1.1.94 | WP_006680340.1 or WP_006681318.1 | -
Lysophospholipase L2 (2-acylglycerophosphoethanolamine, n-C16:0) | 2-Acyl-sn-glycero-3-phosphoethanolamine (n-C16:0) + H2O → Sn-Glycero-3-phosphoethanolamine + H+ + Hexadecanoate (n-C16:0) | cytosol | 3.1.1.5 | WP_006680233.1 or WP_006680766.1 | -
Glycerophosphodiester phosphodiesterase (Glycerophosphoethanolamine) | Sn-Glycero-3-phosphoethanolamine + H2O → Ethanolamine + Glycerol 3-phosphate + H+ | cytosol | 3.1.4.46 | WP_006680242.1 or WP_006681764.1 | -
Lysophospholipase L2 (2-acylglycerophosphoethanolamine, n-C18:0) | 2-Acyl-sn-glycero-3-phosphoethanolamine (n-C18:0) + H2O → Sn-Glycero-3-phosphoethanolamine + H+ + Octadecanoate (n-C18:0) | cytosol | 3.1.1.5 | WP_006680233.1 or WP_006680766.1 | -
2-acyl-glycerophospho-glycerol acyltransferase (n-C18:0) | 2-Acyl-sn-glycero-3-phosphoglycerol (n-C18:0) + ATP + Octadecanoate (n-C18:0) → AMP + Phosphatidylglycerol (dioctadecanoyl, n-C18:0) + Diphosphate | cytosol | - | - | -
Lysophospholipase L2 (2-acylglycerophosphoglycerol, n-C14:1) | 2-Acyl-sn-glycero-3-phosphoglycerol (n-C14:1) + H2O → Glycerophosphoglycerol + H+ + Tetradecenoate (n-C14:1) | cytosol | - | WP_006680766.1 | -
Glycerophosphodiester phosphodiesterase (Glycerophosphoglycerol) | Glycerophosphoglycerol + H2O → Glycerol + Glycerol 3-phosphate + H+ | cytosol | 3.1.4.46 | WP_006680242.1 | -
2-acyl-glycerophospho-ethanolamine acyltransferase (n-C14:1) | 2-Acyl-sn-glycero-3-phosphoethanolamine (n-C14:1) + ATP + Tetradecenoate (n-C14:1) → AMP + Phosphatidylethanolamine (ditetradec-7-enoyl, n-C14:1) + Diphosphate | cytosol | - | - | -
2-acyl-glycerophospho-glycerol acyltransferase (n-C14:1) | 2-Acyl-sn-glycero-3-phosphoglycerol (n-C14:1) + ATP + Tetradecenoate (n-C14:1) → AMP + Phosphatidylglycerol (ditetradec-7-enoyl, n-C14:1) + Diphosphate | cytosol | - | - | -
Lysophospholipase L2 (2-acylglycerophosphoglycerol, n-C18:0) | 2-Acyl-sn-glycero-3-phosphoglycerol (n-C18:0) + H2O → Glycerophosphoglycerol + H+ + Octadecanoate (n-C18:0) | cytosol | - | WP_006680766.1 | -
Phosphatidylglycerol phosphate phosphatase (periplasm, n-C14:1) | H2O + Phosphatidylglycerophosphate (ditetradec-7-enoyl, n-C14:1) → Phosphatidylglycerol (ditetradec-7-enoyl, n-C14:1) + Phosphate | periplasm | - | - | -
Phospholipase A1 (phosphatidylglycerol, n-C14:1) (periplasm) | H2O + Phosphatidylglycerol (ditetradec-7-enoyl, n-C14:1) → 2-Acyl-sn-glycero-3-phosphoglycerol (n-C14:1) + H+ + Tetradecenoate (n-C14:1) | periplasm | - | - | -
Phosphatidylglycerol phosphate phosphatase (periplasm, n-C16:0) | H2O + Phosphatidylglycerophosphate (dihexadecanoyl, n-C16:0) → Phosphatidylglycerol (dihexadecanoyl, n-C16:0) + Phosphate | periplasm | 3.1.3.27 | - | -
Cardiolipin synthase (periplasmic, n-C16:0) | 2 Phosphatidylglycerol (dihexadecanoyl, n-C16:0) ⇌ Cardiolipin (tetrahexadecanoyl, n-C16:0) + Glycerol | periplasm | - | WP_006681812.1 | -
Cardiolipin hydrolase (periplasm, n-C16:0) | Cardiolipin (tetrahexadecanoyl, n-C16:0) + H2O → H+ + 1,2-dihexadecanoyl-sn-glycerol 3-phosphate + Phosphatidylglycerol (dihexadecanoyl, n-C16:0) | periplasm | - | - | -
Phospholipase A1 (phosphatidate, n-C16:0) (periplasm) | H2O + 1,2-dihexadecanoyl-sn-glycerol 3-phosphate → 2-hexadecanoyl-sn-glycerol 3-phosphate + Hexadecanoate (n-C16:0) | periplasm | 3.1.1.32 | - | -
Phospholipase A2 (phosphatidate, n-C16:0) (periplasm) | H2O + 1,2-dihexadecanoyl-sn-glycerol 3-phosphate → 1-hexadecanoyl-sn-glycerol 3-phosphate + H+ + Hexadecanoate (n-C16:0) | periplasm | 3.1.1.4 | - | -
Lysophospholipase L1 (2-acylglycerophosphotidate, n-C16:0) (periplasm) | 1-hexadecanoyl-sn-glycerol 3-phosphate + H2O → Glycerol 3-phosphate + H+ + Hexadecanoate (n-C16:0) | periplasm | 3.1.1.5 | - | -
Phosphatidylglycerol phosphate phosphatase (periplasm, n-C18:0) | H2O + Phosphatidylglycerophosphate (dioctadecanoyl, n-C18:0) → Phosphatidylglycerol (dioctadecanoyl, n-C18:0) + Phosphate | periplasm | 3.1.3.27 | - | -
Phospholipase A1 (phosphatidylglycerol, n-C18:0) (periplasm) | H2O + Phosphatidylglycerol (dioctadecanoyl, n-C18:0) → 2-Acyl-sn-glycero-3-phosphoglycerol (n-C18:0) + H+ + Octadecanoate (n-C18:0) | periplasm | - | - | -
Phospholipase A1 (phosphatidylethanolamine, n-C12:0) (periplasm) | H2O + Phosphatidylethanolamine (didodecanoyl, n-C12:0) → 2-Acyl-sn-glycero-3-phosphoethanolamine (n-C12:0) + Dodecanoate (n-C12:0) + H+ | periplasm | - | - | -
Phospholipase A1 (phosphatidylethanolamine, n-C14:0) (periplasm) | H2O + Phosphatidylethanolamine (ditetradecanoyl, n-C14:0) → 2-Acyl-sn-glycero-3-phosphoethanolamine (n-C14:0) + H+ + Tetradecanoate (n-C14:0) | periplasm | - | - | -
Phospholipase A1 (phosphatidylethanolamine, n-C14:1) (periplasm) | H2O + Phosphatidylethanolamine (ditetradec-7-enoyl, n-C14:1) → 2-Acyl-sn-glycero-3-phosphoethanolamine (n-C14:1) + H+ + Tetradecenoate (n-C14:1) | periplasm | - | - | -
Phospholipase A1 (phosphatidylethanolamine, n-C16:0) (periplasm) | H2O + Phosphatidylethanolamine (dihexadecanoyl, n-C16:0) → 2-Acyl-sn-glycero-3-phosphoethanolamine (n-C16:0) + H+ + Hexadecanoate (n-C16:0) | periplasm | 3.1.1.32 | - | -
Phospholipase A1 (phosphatidylethanolamine, n-C16:1) (periplasm) | H2O + Phosphatidylethanolamine (dihexadec-9enoyl, n-C16:1) → 2-Acyl-sn-glycero-3-phosphoethanolamine (n-C16:1) + H+ + Hexadecenoate (n-C16:1) | periplasm | - | - | -
Phospholipase A1 (phosphatidylethanolamine, n-C18:0) (periplasm) | H2O + Phosphatidylethanolamine (dioctadecanoyl, n-C18:0) → 2-Acyl-sn-glycero-3-phosphoethanolamine (n-C18:0) + H+ + Octadecanoate (n-C18:0) | periplasm | 3.1.1.32 | - | -
Phospholipase A1 (phosphatidylethanolamine, n-C18:1) (periplasm) | H2O + Phosphatidylethanolamine (dioctadec-11-enoyl, n-C18:1) → 2-Acyl-sn-glycero-3-phosphoethanolamine (n-C18:1) + H+ + Octadecenoate (n-C18:1) | periplasm | - | - | -
Phospholipase A1 (phosphatidylglycerol, n-C12:0) (periplasm) | H2O + Phosphatidylglycerol (didodecanoyl, n-C12:0) → 2-Acyl-sn-glycero-3-phosphoglycerol (n-C12:0) + Dodecanoate (n-C12:0) + H+ | periplasm | - | - | -
Phospholipase A1 (phosphatidylglycerol, n-C14:0) (periplasm) | H2O + Phosphatidylglycerol (ditetradecanoyl, n-C14:0) → 2-Acyl-sn-glycero-3-phosphoglycerol (n-C14:0) + H+ + Tetradecanoate (n-C14:0) | periplasm | - | - | -
Phospholipase A1 (phosphatidylglycerol, n-C16:1) (periplasm) | H2O + Phosphatidylglycerol (dihexadec-9-enoyl, n-C16:1) → 2-Acyl-sn-glycero-3-phosphoglycerol (n-C16:1) + H+ + Hexadecenoate (n-C16:1) | periplasm | - | - | -
Phospholipase A1 (phosphatidylglycerol, n-C18:1) (periplasm) | H2O + Phosphatidylglycerol (dioctadec-11-enoyl, n-C18:1) → 2-Acyl-sn-glycero-3-phosphoglycerol (n-C18:1) + H+ + Octadecenoate (n-C18:1) | periplasm | - | - | -
Sulfite reductase | 5 H+ + 3 Nicotinamide adenine dinucleotide - reduced + Sulfite → 3 H2O + Hydrogen sulfide + 3 Nicotinamide adenine dinucleotide | cytosol | - | - | -

Genes: WP_006681195.1, WP_006681124.1, WP_006681812.1, WP_006681167.1, WP_006680340.1, WP_006681318.1, WP_006680242.1, WP_006681764.1, WP_006680766.1, WP_006680233.1, WP_006681715.1